# Cardiolipin Biosynthesis CL(18:0/22:5(4Z,7Z,10Z,13Z,16Z)/20:3(11Z,14Z,17Z)/20:2(11Z,14Z)) (SMP0213416)

Organism: Homo sapiens
Category: Metabolite Pathway / Metabolic

## Description
Cardiolipin (CL) is an important component of the inner mitochondrial membrane where it constitutes about 20% of the total lipid composition. It is essential for the optimal function of numerous enzymes that are involved in mitochondrial energy metabolism (Wikipedia). Cardiolipin biosynthesis occurs mainly in the mitochondria, but there also exists an alternative synthesis route for CDP-diacylglycerol that takes place in the endoplasmic reticulum. This second route may supplement this pathway. All membrane-localized enzymes are coloured dark green in the image. First, dihydroxyacetone phosphate (or glycerone phosphate) from glycolysis is used by the cytosolic enzyme glycerol-3-phosphate dehydrogenase [NAD(+)] to synthesize sn-glycerol 3-phosphate. Second, the mitochondrial outer membrane enzyme glycerol-3-phosphate acyltransferase esterifies an acyl-group to the sn-1 position of sn-glycerol 3-phosphate to form 1-acyl-sn-glycerol 3-phosphate (lysophosphatidic acid or LPA). Third, the enzyme 1-acyl-sn-glycerol-3-phosphate acyltransferase converts LPA into phosphatidic acid (PA or 1,2-diacyl-sn-glycerol 3-phosphate) by esterifying an acyl-group to the sn-2 position of the glycerol backbone. PA is then transferred to the inner mitochondrial membrane to continue cardiolipin synthesis. Fourth, magnesium-dependent phosphatidate cytidylyltransferase catalyzes the conversion of PA into CDP-diacylglycerol. Fifth, CDP-diacylglycerol--glycerol-3-phosphate 3-phosphatidyltransferase synthesizes phosphatidylglycerophosphate (PGP). Sixth, phosphatidylglycerophosphatase and protein-tyrosine phosphatase dephosphorylates PGP to form phosphatidylglycerol (PG). Last, cardiolipin synthase catalyzes the synthesis of cardiolipin by transferring a phosphatidyl group from a second CDP-diacylglycerol to PG. It requires a divalent metal cation cofactor.

## Proteins
Glycerol-3-phosphate dehydrogenase [NAD(+)], cytoplasmic (GPD1, P21695); 1-Acyl-sn-glycerol-3-phosphate acyltransferase epsilon (AGPAT5, Q9NUQ2); Phosphatidate cytidylyltransferase 2 (CDS2, O95674); CDP-diacylglycerol--glycerol-3-phosphate 3-phosphatidyltransferase, mitochondrial (PGS1, Q32NB8); Phosphatidylglycerophosphatase and protein-tyrosine phosphatase 1 (PTPMT1, Q8WUK0); Cardiolipin synthase (CRLS1, Q9UJA2); Glycerol-3-phosphate acyltransferase

## Genes in the diagram
GPAM

## Metabolites
CDP-DG(18:0/22:5(4Z,7Z,10Z,13Z,16Z)); Coenzyme A; Cytidine monophosphate; Cytidine triphosphate; Dihydroxyacetone phosphate; Glycerol 3-phosphate; Heptadecanoyl-CoA; Hydrogen Ion; LysoPA(18:0/0:0); NAD; NADH; Osbondoyl-CoA; PA(18:0/22:5(4Z,7Z,10Z,13Z,16Z)); PG(16:0/16:0); PGP(18:0/22:5(4Z,7Z,10Z,13Z,16Z)); Phosphate; Pyrophosphate; Water

## Reactions among these elements
1. Dihydroxyacetone phosphate + NADH => Glycerol 3-phosphate + NAD; enzyme: Glycerol-3-phosphate dehydrogenase [NAD(+)], cytoplasmic (GPD1)
2. LysoPA(18:0/0:0) + Osbondoyl-CoA => PA(18:0/22:5(4Z,7Z,10Z,13Z,16Z)) + Coenzyme A; enzyme: 1-Acyl-sn-glycerol-3-phosphate acyltransferase epsilon (AGPAT5)
3. Cytidine triphosphate + PA(18:0/22:5(4Z,7Z,10Z,13Z,16Z)) => Pyrophosphate + CDP-DG(18:0/22:5(4Z,7Z,10Z,13Z,16Z)); enzyme: Phosphatidate cytidylyltransferase 2 (CDS2)
4. CDP-DG(18:0/22:5(4Z,7Z,10Z,13Z,16Z)) + Glycerol 3-phosphate => PGP(18:0/22:5(4Z,7Z,10Z,13Z,16Z)) + Cytidine monophosphate; enzyme: CDP-diacylglycerol--glycerol-3-phosphate 3-phosphatidyltransferase, mitochondrial (PGS1)

## References
PMID 16678169, PMID 21173190, PMID 22409430, PMID 16460752, PMID 24549054, PMID 7772607, PMID 14702039, PMID 17974005